167 (SBRG/bigg_models): Pyruvate Metabolism
Organism: an organism or community that the file does not name
11 reactions and 38 genes.

1. Acetate kinase, EC 2.7.2.1, 2.7.2.15
   Acetate + ATP <=> ADP + Acetyl phosphate  (cytosol)
   Genes: UMNK88_3870 or UMNK88_2847 or UMNK88_2320

2. Phosphotransacetylase, EC 2.3.1.8
   Acetyl-CoA + Phosphate <=> Acetyl phosphate + CoA  (cytosol)
   Genes: UMNK88_2848 or UMNK88_3052

3. Acetyl-CoA synthetase, EC 6.2.1.1
   CoA + Acetate + ATP => AMP + Diphosphate + Acetyl-CoA  (cytosol)
   Genes: UMNK88_4930

4. Acetaldehyde dehydrogenase (acetylating), EC 1.2.1.10
   CoA + Acetaldehyde + NAD+ <=> NADH + H+ + Acetyl-CoA  (cytosol)
   Genes: UMNK88_401 or UMNK88_1560

5. Pyruvate synthase
   CoA + 2 flavodoxin semi oxidized + Pyruvate <=> CO2 + 2 Flavodoxin reduced + H+ + Acetyl-CoA  (cytosol)
   Genes: (UMNK88_721 and UMNK88_1783) or (UMNK88_3588 and UMNK88_1783)

6. Alcohol dehydrogenase (ethanol), EC 1.1.1.1, 1.1.1.71
   Ethanol + NAD+ <=> Acetaldehyde + NADH + H+  (cytosol)
   Genes: UMNK88_1883 or UMNK88_1560 or UMNK88_407

7. D-lactate dehydrogenase, EC 1.1.1.28
   D-Lactate + NAD+ <=> H+ + Pyruvate + NADH  (cytosol)
   Genes: UMNK88_2677 or UMNK88_1787

8. Pyruvate formate lyase, EC 2.3.1.54
   Pyruvate + CoA => Acetyl-CoA + Formate  (cytosol)
   Genes: (UMNK88_1054 and UMNK88_1055) or (UMNK88_1054 and UMNK88_3869) or (UMNK88_4789 and UMNK88_4790) or ((UMNK88_1054 and UMNK88_1055) and UMNK88_3232)

9. Formate-hydrogen lyase
   H+ + Formate => CO2 + H2  (cytosol)
   Genes: (UMNK88_4941 and (UMNK88_3076 and UMNK88_3078 and UMNK88_3079 and UMNK88_3080 and UMNK88_3081 and UMNK88_3082 and UMNK88_3083 and UMNK88_3084 and UMNK88_3085 and UMNK88_3086)) or (UMNK88_4941 and (UMNK88_3392 and UMNK88_3393 and UMNK88_3083 and UMNK88_3395 and UMNK88_3396 and UMNK88_3397)) Closed in the default model.

10. Pyruvate flavodoxin oxidoreductase, EC 1.2.7.-, 1.2.7.1
   CoA + H+ + flavodoxin-oxidized + Pyruvate => CO2 + flavodoxin-reduced + Acetyl-CoA  (cytosol)
   Genes: (UMNK88_721 and UMNK88_1783) or (UMNK88_3588 and UMNK88_1783)

11. Oxaloacetate decarboxylase, EC 1.1.1.38, 1.1.1.40, 4.1.1.3
   H+ + Oxaloacetate => Pyruvate + CO2  (cytosol)
   Genes: UMNK88_2321